Published model iRR1083: Glycerophospholipid metabolism
Organism: Salmonella enterica subsp. enterica serovar Typhimurium str. LT2
3 reactions and 2 genes.
The model file names no subsystems; reactions are grouped by the subsystem or pathway that their identifiers have in BiGG, VMH, KEGG or MetaCyc, so a group may be only a fragment of its pathway.

- sn Glycero 3 phosphoethanolamine + H2O -> Ethanolamine + sn Glycerol 3 phosphate + H in the cytosol. Glycerophosphodiester phosphodiesterase Glycerophosphoethanolamine (EC 3.1.4.2, 3.1.4.46), encoded by glpQ or ugpQ.
- Glycerophosphoserine + H2O -> sn Glycerol 3 phosphate + H + L Serine in the cytosol. Glycerophosphodiester phosphodiesterase Glycerophosphoserine (EC 3.1.4.46), encoded by ugpQ or glpQ.
- Glycerophosphoglycerol + H2O -> sn Glycerol 3 phosphate + Glycerol + H in the cytosol. Glycerophosphodiester phosphodiesterase Glycerophosphoglycerol (EC 3.1.4.46), encoded by ugpQ or glpQ.